HISTIDINE METABOLISM in an organism or community that the file does not name
Subsystem of reduced_model_ZeLa_P6_Bio144 (LewisLabUCSD/iCHO3K), a genome-scale metabolic model of an organism or community that the file does not name. It holds 7 reactions and 16 genes.

- 3 h2o + 4-imidazolone-5-propanoate <=> H+ + ammonium + 4-oxoglutaramate + formate in the cytosol. non-enzymatic, no gene assigned.
- H+ + l-histidine => co2 + histamine extracellular in the cytosol. histidine decarboxylase (EC 4.1.1.22, 4.1.1.28), encoded by Ddc or Hdc.
- s-adenosyl-l-methionine + histamine extracellular => H+ + s-adenosyl-l-homocysteine + n-methylhistamine in the cytosol. S-Adenosyl-L-methionine:histamine N-tele-methyltransferase (EC 2.1.1.8), encoded by LOC100759779 or LOC100761300.
- h2o + o2 + n-methylhistamine => ammonium + hydrogen peroxide + 3-methylimidazole acetaldehyde in the cytosol. N-Methylhistamine:oxygen oxidoreductase (deaminating), encoded by LOC100771382 or Aoc3 or Aoc2 or LOC100763954.
- h2o + NAD+ + 3-methylimidazole acetaldehyde => 2 H+ + NADH + 3-methylimidazoleacetic acid in the cytosol. 3-Methylimidazole acetaldehyde:NAD+ oxidoreductase, encoded by LOC100757371 or LOC100755596 or Maob or LOC100756470 or Aldh1a3 or Aldh3b2.
- h2o + 4-imidazolone-5-propanoate => H+ + n-formimidoyl-l-glutamate in the cytosol. imidazolonepropionase (EC 3.5.2, 3.5.2.7), encoded by Amdhd1.
- H+ + 5,6,7,8-tetrahydrofolate + n-formimidoyl-l-glutamate => l-glutamate(1-) + 5-formiminotetrahydrofolate in the cytosol. Glutamate formimidoyltransferase (EC 2.1.2.5, 4.3.1.4), encoded by Ftcd.

Genes: Ftcd, Ddc, Hdc, Amdhd1, LOC100757371, LOC100755596, Maob, LOC100756470, Aldh1a3, Aldh3b2, LOC100771382, Aoc3, Aoc2, LOC100763954, LOC100759779, LOC100761300